Murein Biosynthesis in an organism or community that the file does not name
Subsystem of NP_bin_55_pep (JianfengLiu1/Biohydrogen_GEMs_iMeta), a genome-scale metabolic model of an organism or community that the file does not name. It holds 4 reactions and 2 genes.
The model file names no subsystems; reactions are grouped by the subsystem or pathway that their identifiers have in BiGG, VMH, KEGG or MetaCyc, so a group may be only a fragment of its pathway.

- 2 Undecaprenyl-diphospho-N-acetylmuramoyl-(N-acetylglucosamine)-L-ala-D-glu-meso-2,6-diaminopimeloyl-D-ala-D-ala [cytosol] -> 2 H+ [cytosol] + Two linked disacharide pentapeptide murein units (uncrosslinked, middle of chain) [periplasm] + 2 Undecaprenyl diphosphate [cytosol]. Murein polymerizing transglycosylase, encoded by NP_bin_55_GM000510 or NP_bin_55_GM000994.
- Two linked disacharide pentapeptide murein units (uncrosslinked, middle of chain) [periplasm] + Undecaprenyl-diphospho-N-acetylmuramoyl-(N-acetylglucosamine)-L-ala-D-glu-meso-2,6-diaminopimeloyl-D-ala-D-ala [cytosol] -> H+ [cytosol] + Three linked disacharide pentapeptide murein units (uncrosslinked, middle of chain) [periplasm] + Undecaprenyl diphosphate [cytosol]. Murein polymerizing transglycosylase 2 (three linked units), encoded by NP_bin_55_GM000994.
- Three linked disacharide pentapeptide murein units (uncrosslinked, middle of chain) -> 2 D-Alanine + Three disacharide linked murein units (pentapeptide crosslinked tetrapeptide (A2pm->D-ala) tetrapeptide corsslinked tetrapeptide (A2pm->D-ala)) (middle of chain) in the periplasm. Murein crosslinking transpeptidase 1A:(A2pm->D-ala) (periplasm), no gene assigned.
- H2O + Three disacharide linked murein units (pentapeptide crosslinked tetrapeptide (A2pm->D-ala) tetrapeptide corsslinked tetrapeptide (A2pm->D-ala)) (middle of chain) -> D-Alanine + Three disacharide linked murein units (tetrapeptide crosslinked tetrapeptide (A2pm->D-ala) & tetrapeptide corsslinked tetrapeptide (A2pm->D-ala)) (middle of chain) in the periplasm. Murein D,D-carboxypeptidase (murein5px4px4p) (periplasm) (EC 3.4.16.4), no gene assigned.

Genes: NP_bin_55_GM000510, NP_bin_55_GM000994